Path2Models BMID000000141394: Citrate cycle (TCA cycle)
Organism: Yersinia pestis CO92
25 reactions and 33 genes.
The model assigns no subsystems; reactions are grouped by the KEGG pathway of their KEGG reaction, so a group may be only a fragment of its pathway. Arrows are two-way because the pipeline did not curate directions.

- H(+) + oxalatosuccinate(3-) <=> CO(2) + 2-oxoglutarate in the intracellular. oxalosuccinate carboxy-lyase (2-oxoglutarate-forming) (EC 1.1.1.41, 1.1.1.42, 4.1.1.-), encoded by icd [YPO1641].
- 2 H(+) + 2-oxoglutarate + Thiamine diphosphate <=> CO(2) + 3-Carboxy-1-hydroxypropyl-ThPP in the intracellular. R00621 (EC 1.2.4.2), encoded by sucA [YPO1113] or odhB [YPO1114] or lpdA [YPO3417] or YPO_RS20720 [YPO3917].
- [Dihydrolipoyllysine-residue succinyltransferase] S-succinyldihydrolipoyllysine + Thiamine diphosphate <=> 3-Carboxy-1-hydroxypropyl-ThPP + Enzyme N6-(lipoyl)lysine in the intracellular. R03316 (EC 1.2.4.2), encoded by sucA [YPO1113] or odhB [YPO1114] or lpdA [YPO3417] or YPO_RS20720 [YPO3917].
- H(+) + [Dihydrolipoyllysine-residue acetyltransferase] S-acetyldihydrolipoyllysine + Thiamine diphosphate <=> 2-Hydroxyethyl-ThPP + Enzyme N6-(lipoyl)lysine in the intracellular. R03270 (EC 1.2.4.1), encoded by aceE [YPO3419] or lpdA [YPO3417] or aceF [YPO3418] or YPO_RS20720 [YPO3917].
- H(+) + H(+) + pyruvate + Thiamine diphosphate <=> CO(2) + 2-Hydroxyethyl-ThPP in the intracellular. pyruvate:thiamin diphosphate acetaldehydetransferase (decarboxylating) (EC 1.2.4.1, 2.2.1.6, 4.1.1.1), encoded by aceE [YPO3419] or ilvI [YPO0539] or ilvN [YPO0540] or ilvB [YPO2293] or ilvN [YPO2294] or ilvM [YPO3900] or ilvG [YPO3901] or lpdA [YPO3417] or aceF [YPO3418] or YPO_RS20720 [YPO3917].
- CO(2) + ADP + phosphoenolpyruvate <=> ATP + oxaloacetate in the intracellular. ATP:oxaloacetate carboxy-lyase (transphosphorylating;phosphoenolpyruvate-forming) (EC 4.1.1.49), encoded by pckA [YPO0138] or ppc [YPO3929].
- H2O + acetyl-CoA(4-) + oxaloacetate <=> H(+) + CoA + citrate in the intracellular. acetyl-CoA:oxaloacetate C-acetyltransferase (thioester-hydrolysing) (EC 2.3.3.1, 2.3.3.3, 4.1.3.7), encoded by YPO_RS06525 [YPO1108] or ripC [YPO1928].
- H2O + cis-aconitate(3-) <=> citrate in the intracellular. citrate hydro-lyase (cis-aconitate-forming) (EC 4.2.1.3, 4.2.1.4), encoded by acnA [YPO2221] or acnB [YPO3415].
- CoA + citrate + ATP <=> acetyl-CoA(4-) + oxaloacetate + ADP + phosphate in the intracellular. acetyl-CoA:oxaloacetate C-acetyltransferase [(pro-S)-carboxymethyl-forming, ADP-phosphorylating] (EC 2.3.3.8, 4.1.3.6), encoded by YPO_RS06525 [YPO1108] or ripC [YPO1928].
- dihydrolipoylprotein + acetyl-CoA(4-) <=> CoA + [Dihydrolipoyllysine-residue acetyltransferase] S-acetyldihydrolipoyllysine in the intracellular. acetyl-CoA:enzyme N6-(dihydrolipoyl)lysine S-acetyltransferase (EC 2.3.1.12), encoded by aceF [YPO3418] or lpdA [YPO3417] or aceE [YPO3419] or YPO_RS20720 [YPO3917].
- H(+) + CO(2) + reduced ferredoxin + acetyl-CoA(4-) <=> CoA + oxidized ferredoxin + pyruvate in the intracellular. pyruvate:ferredoxin 2-oxidoreductase (CoA-acetylating) (EC 1.2.7.-, 1.2.7.1), encoded by pflB [YPO1383] or lpdA [YPO3417] or aceF [YPO3418] or aceE [YPO3419] or YPO_RS20720 [YPO3917] or nifJ [YPO2334].
- 2 H(+) + CO(2) + 2 reduced ferredoxin + succinyl-CoA(5-) <=> CoA + 2 oxidized ferredoxin + 2-oxoglutarate in the intracellular. 2-oxoglutarate:ferredoxin oxidoreductase (decarboxylating) (EC 1.2.7.3), encoded by sucA [YPO1113] or odhB [YPO1114] or lpdA [YPO3417] or YPO_RS20720 [YPO3917].
- NAD(+) + isocitrate(3-) <=> NADH(2-) + CO(2) + 2-oxoglutarate in the intracellular. Isocitrate:NAD+ oxidoreductase (decarboxylating) (EC 1.1.1.286, 1.1.1.41), encoded by icd [YPO1641].
- H(+) + oxaloacetate + GTP <=> CO(2) + GDP(2-) + phosphoenolpyruvate in the intracellular. GTP:oxaloacetate carboxy-lyase (adding GTP;phosphoenolpyruvate-forming) (EC 4.1.1.32), encoded by pckA [YPO0138] or ppc [YPO3929].
- H(+) + CO(2) + phosphoenolpyruvate + IDP <=> ITP(3-) + oxaloacetate in the intracellular. ITP:oxaloacetate carboxy-lyase (adding ITP; phosphoenolpyruvate-forming) (EC 4.1.1.32, 4.1.1.49), encoded by pckA [YPO0138] or ppc [YPO3929].
- H(+) + phosphate + IDP + succinyl-CoA(5-) <=> CoA + succinate(2-) + ITP(3-) in the intracellular. Succinate:CoA ligase (IDP-forming) (EC 6.2.1.4), encoded by sucC [YPO1115] or sucD [YPO1116].
- ADP + phosphate + succinyl-CoA(5-) <=> CoA + succinate(2-) + ATP in the intracellular. Succinate:CoA ligase (ADP-forming) (EC 6.2.1.4, 6.2.1.5), encoded by sucC [YPO1115] or sucD [YPO1116].
- H(+) + CoA + succinate(2-) + GTP <=> GDP(2-) + phosphate + succinyl-CoA(5-) in the intracellular. Succinate:CoA ligase (GDP-forming) (EC 6.2.1.4), encoded by sucC [YPO1115] or sucD [YPO1116].
- dihydrolipoylprotein + succinyl-CoA(5-) <=> CoA + [Dihydrolipoyllysine-residue succinyltransferase] S-succinyldihydrolipoyllysine in the intracellular. succinyl-CoA:enzyme N6-(dihydrolipoyl)lysine S-succinyltransferase (EC 2.3.1.61), encoded by odhB [YPO1114] or sucA [YPO1113] or lpdA [YPO3417] or YPO_RS20720 [YPO3917].
- succinate(2-) + Ubiquinone <=> Ubiquinol + fumarate(2-) in the intracellular. Succinate:ubiquinone oxidoreductase (EC 1.3.5.1), encoded by frdD [YPO0357] or frdC [YPO0358] or YPO_RS02795 [YPO0359] or frdA [YPO0360] or sdhC [YPO1109] or sdhD [YPO1110] or sdhA [YPO1111] or YPO_RS06545 [YPO1112].
- H2O + fumarate(2-) <=> (S)-malate in the intracellular. (S)-malate hydro-lyase (fumarate-forming) (EC 4.2.1.2), encoded by fumC [YPO2264] or fumA [YPO3335].
- H(+) + NADH(2-) + oxaloacetate <=> NAD(+) + (S)-malate in the intracellular. (S)-malate:NAD+ oxidoreductase (EC 1.1.1.299, 1.1.1.37, 1.1.1.38), encoded by mdh [YPO3516].
- H(+) + NADH(2-) + Enzyme N6-(lipoyl)lysine <=> dihydrolipoylprotein + NAD(+) in the intracellular. enzyme N6-(dihydrolipoyl)lysine:NAD+ oxidoreductase (EC 1.8.1.4), encoded by lpdA [YPO3417] or YPO_RS20720 [YPO3917] or sucA [YPO1113] or odhB [YPO1114] or aceF [YPO3418] or aceE [YPO3419].
- H(+) + oxalatosuccinate(3-) + NADPH <=> NADP(+) + isocitrate(3-) in the intracellular. Isocitrate:NADP+ oxidoreductase (EC 1.1.1.42), encoded by icd [YPO1641].
- H2O + cis-aconitate(3-) <=> isocitrate(3-) in the intracellular. isocitrate hydro-lyase (cis-aconitate-forming) (EC 4.2.1.3), encoded by acnA [YPO2221] or acnB [YPO3415].

Genes: aceE, ilvI, ilvN, ilvB, ilvM, ilvG, lpdA, aceF, YPO_RS20720, sucA, odhB, pckA, ppc, sucC, sucD, icd, fumC, fumA, acnA, acnB, YPO_RS06525, ripC, mdh, pflB, nifJ, frdD, frdC, YPO_RS02795, frdA, sdhC, sdhD, sdhA, YPO_RS06545